One subsystem of Path2Models BMID000000141366, a genome-scale metabolic model of Staphylococcus saprophyticus subsp. saprophyticus (strain ATCC 15305 / DSM 20229): 4 reactions and 2 genes.
The model assigns no subsystems; reactions are grouped by the KEGG pathway of their KEGG reaction, so a group may be only a fragment of its pathway. Arrows are two-way because the pipeline did not curate directions.

- H2O + NADP(+) + benzene-1,2,4-triol <-> H(+) + hydroquinone + dioxygen + NADPH in the intracellular. R06851 (EC 1.14.13.-), encoded by SSP_RS07755.
- H2O + 2,6-dichloro-p-hydroquinone + NAD(+) <-> H(+) + NADH(2-) + dioxygen + 2,6-dichlorophenol in the intracellular. R05448 (EC 1.14.13.-), encoded by SSP_RS07755.
- H2O + 2,6-dichloro-p-hydroquinone + Cl(-) + 2 NAD(+) <-> H(+) + 2 NADH(2-) + dioxygen + 2,4,6-trichlorophenol in the intracellular. R05449 (EC 1.14.13.-), encoded by SSP_RS07755.
- H(+) + glycolate + Cl(-) <-> chloroacetate + H2O in the intracellular. Chloroacetic acid halidohydrolase (EC 3.8.1.10, 3.8.1.2, 3.8.1.3, 3.8.1.9), encoded by SSP_RS01795.

Subsystem: Chlorocyclohexane and chlorobenzene degradation